One subsystem of AGORA2 Streptococcus agalactiae MRI Z1 012, a genome-scale metabolic model of Streptococcus agalactiae MRI Z1 012, version 2.01: 3 reactions and 3 genes.

1. L-ascorbate 6-phosphate lactonase, EC 3.1.1.-
   L-ascorbate-6-phosphate + H2O -> 3-keto-L-gulonate-6-phosphate + H+  (cytosol)
   Genes: SAG0139_RS119875
   MetaNetX MNXR68413

2. galactarate dehydratase, EC 4.2.1.42
   D-Galactarate -> 5-Dehydro-4-deoxy-D-glucarate + H2O  (cytosol)
   Genes: SAG0139_RS112490
   MetaNetX MNXR2498

3. L-Gulono-1,4-lactone lactonohydrolase
   L-gulono-1,4-lactone + H2O <-> L-gulonate + H+  (cytosol)
   Genes: WP_000240202.1

Subsystem: Ascorbate and aldarate metabolism